# Cardiolipin Biosynthesis CL(18:2(9Z,12Z)/18:1(9Z)/16:0/22:5(7Z,10Z,13Z,16Z,19Z)) (SMP0217410)

Organism: Homo sapiens
Category: Metabolic

## Summary
Cardiolipin (CL) is an important component of the inner mitochondrial membrane where it constitutes about 20% of the total lipid composition. It is essential for the optimal function of numerous enzymes that are involved in mitochondrial energy metabolism (Wikipedia). Cardiolipin biosynthesis occurs mainly in the mitochondria, but there also exists an alternative synthesis route for CDP-diacylglycerol that takes place in the endoplasmic reticulum. This second route may supplement this pathway. All membrane-localized enzymes are coloured dark green in the image. First, dihydroxyacetone phosphate (or glycerone phosphate) from glycolysis is used by the cytosolic enzyme glycerol-3-phosphate dehydrogenase [NAD(+)] to synthesize sn-glycerol 3-phosphate. Second, the mitochondrial outer membrane enzyme glycerol-3-phosphate acyltransferase esterifies an acyl-group to the sn-1 position of sn-glycerol 3-phosphate to form 1-acyl-sn-glycerol 3-phosphate (lysophosphatidic acid or LPA). Third, the enzyme 1-acyl-sn-glycerol-3-phosphate acyltransferase converts LPA into phosphatidic acid (PA or 1,2-diacyl-sn-glycerol 3-phosphate) by esterifying an acyl-group to the sn-2 position of the glycerol backbone. PA is then transferred to the inner mitochondrial membrane to continue cardiolipin synthesis. Fourth, magnesium-dependent phosphatidate cytidylyltransferase catalyzes the conversion of PA into CDP-diacylglycerol. Fifth, CDP-diacylglycerol--glycerol-3-phosphate 3-phosphatidyltransferase synthesizes phosphatidylglycerophosphate (PGP). Sixth, phosphatidylglycerophosphatase and protein-tyrosine phosphatase dephosphorylates PGP to form phosphatidylglycerol (PG). Last, cardiolipin synthase catalyzes the synthesis of cardiolipin by transferring a phosphatidyl group from a second CDP-diacylglycerol to PG. It requires a divalent metal cation cofactor.

## References
PMID 16678169, PMID 21173190, PMID 22409430, PMID 18238778, PMID 24549054, PMID 7772607, PMID 14702039, PMID 17974005